Oxidative Phosphorylation in an organism or community that the file does not name
Subsystem of MegaModel for ASV00177;seqs=186095;samples=840 from 1 members (ModelSEED/MicrobiomeNotebooks), a genome-scale metabolic model of an organism or community that the file does not name. It holds 12 reactions and 5 genes.
The model file names no subsystems; reactions are grouped by the subsystem or pathway that their identifiers have in BiGG, VMH, KEGG or MetaCyc, so a group may be only a fragment of its pathway.

reaction | equation | compartment | EC | gene rule | PMID
cytochrome oxidase bd (ubiquinol-8: 2 protons), periplasmatic | Ubiquinol-8 [cytosol] + 2 H+ [cytosol] + 0.5 O2 [cytosol] → Ubiquinone-8 [cytosol] + H2O [cytosol] + 2 H+ [periplasm] | several | - | - | -
glycerol-3-phosphate dehydrogenase (ubiquinone-8) | Glycerol 3-phosphate + Ubiquinone-8 → Dihydroxyacetone phosphate + Ubiquinol-8 | cytosol | 1.1.99.5 | ADH68_RS03725 and ADH68_RS03720 | -
glycerol-3-phosphate dehydrogenase (demethylmenaquinone-8) | 2-Demethylmenaquinone 8 + Glycerol 3-phosphate → 2-Demethylmenaquinol 8 + Dihydroxyacetone phosphate | cytosol | 1.1.99.5 | ADH68_RS03725 and ADH68_RS03720 | -
hydrogenase (ubiquinone-8: 2 protons), periplasmatic | Hydrogen [cytosol] + 2 H+ [cytosol] + Ubiquinone-8 [cytosol] → 2 H+ [periplasm] + Ubiquinol-8 [cytosol] | several | - | - | -
NADH dehydrogenase (ubiquinone-8 ) | H+ + NADH + Ubiquinone-8 → NAD+ + Ubiquinol-8 | cytosol | 1.6.5.3 | ADH68_RS08030 | -
NADH dehydrogenase (demethylmenaquinone-8 & 0 protons) | 2-Demethylmenaquinone 8 + H+ + NADH → 2-Demethylmenaquinol 8 + NAD+ | cytosol | 1.6.5.3 | ADH68_RS08030 | -
succinate dehyrdogenase | FADH2 + Ubiquinone-8 ⇌ FAD + Ubiquinol-8 | cytosol | 1.3.99.1 | ADH68_RS03390 and ADH68_RS03385 | -
cytochrome oxidase bd (menaquinol-8: 2 protons), periplasmatic | 2 H+ [cytosol] + Menaquinol 8 [cytosol] + 0.5 O2 [cytosol] → Menaquinone 8 [cytosol] + H2O [cytosol] + 2 H+ [periplasm] | several | - | - | -
glycerol-3-phosphate dehydrogenase (menaquinone-8) | Glycerol 3-phosphate + Menaquinone 8 → Dihydroxyacetone phosphate + Menaquinol 8 | cytosol | 1.1.99.5 | ADH68_RS03725 and ADH68_RS03720 | -
NADH dehydrogenase (menaquinone-8 & 0 protons) | H+ + Menaquinone 8 + NADH → Menaquinol 8 + NAD+ | cytosol | 1.6.5.3 | ADH68_RS08030 | -
fumarate reductase | Fumarate + Ubiquinol-8 → Ubiquinone-8 + Succinate | cytosol | 1.3.99.1 | - | -
succinate dehydrogenase (irreversible) | Ubiquinone-8 + Succinate → Fumarate + Ubiquinol-8 | cytosol | 1.3.5.2 | ADH68_RS03390 or (ADH68_RS03390 and ADH68_RS03385) | -

Genes: ADH68_RS03725, ADH68_RS03720, ADH68_RS08030, ADH68_RS03390, ADH68_RS03385